One subsystem of Model Exported from COBRA Toolbox (emilpaulitz/PCM), a genome-scale metabolic model of an organism or community that the file does not name: 4 reactions and 1 gene.

reaction | equation | compartment | EC | gene rule | PMID
Phosphoglucomutase | beta-D-glucose 6-phosphate + 0.0396001 prot_G01322 => Glucose 1-phosphate | chloroplast | 5.4.2.2 | ATAre_6_5G50090 | -
Phosphoglucomutase (reversible) | Glucose 1-phosphate + 0.116747 prot_G01322 => beta-D-glucose 6-phosphate | chloroplast | 5.4.2.2 | ATAre_6_5G50090 | -
alpha-D-glucose 1,6-phosphomutase | 2 H+, proton + Glucose 1-phosphate + 0.116747 prot_G01322 => D-Glucose 6-phosphate | chloroplast | 5.4.2.2 | ATAre_6_5G50090 | -
alpha-D-glucose 1,6-phosphomutase (reversible) | D-Glucose 6-phosphate + 0.0396001 prot_G01322 => 2 H+, proton + Glucose 1-phosphate | chloroplast | 5.4.2.2 | ATAre_6_5G50090 | -

Subsystem: MetaCyc:dTDP-beta-L-rhamnose biosynthesis